One subsystem of Model Exported from COBRA Toolbox (emilpaulitz/PCM), a genome-scale metabolic model of an organism or community that the file does not name: 5926 reactions and 125 genes (part 154 of 223).

reaction | equation | compartment | EC | gene rule | PMID
photosystem II | 2 H2O, water [chloroplast] + 4 H+, proton [chloroplast] + 4 Photon [chloroplast] + 2 Plastoquinone-9 [chloroplast] + 0.00847227 prot_G00024 [chloroplast] + 0.00585607 prot_G00137 [chloroplast] + 0.00852701 prot_G00232 [chloroplast] + 0.0043989 prot_G00284 [chloroplast] + 0.00411388 prot_G00503 [chloroplast] + 0.00354605 prot_G00579 [chloroplast] + 0.0105973 prot_G00800 [chloroplast] + 0.00334461 prot_G00816 [chloroplast] + 0.00747528 prot_G01199 [chloroplast] + 0.0106965 prot_G01588 [chloroplast] + 0.0170967 prot_G01673 [chloroplast] + 0.0266649 prot_G01698 [chloroplast] + 0.0033811 prot_G01722 [chloroplast] + 0.0144323 prot_P56761 [chloroplast] + 0.00342562 prot_P56779 [chloroplast] + 0.00150243 prot_P56781 [chloroplast] + 0.0025454 prot_P56782 [chloroplast] + 0.00239724 prot_P56790 [chloroplast] + 0.00163125 prot_P60129 [chloroplast] + 0.00139477 prot_P61839 [chloroplast] + 0.00161446 prot_P62095 [chloroplast] + 0.00152104 prot_P62100 [chloroplast] + 0.00138054 prot_P62109 [chloroplast] + 0.00172321 prot_P62113 [chloroplast] => O2, oxygen [chloroplast] + 4 H+, proton [thylakoidLumen] + 2 Plastoquinol-9 [chloroplast] | several | 1.10.3.9 | ATTanz_1_CG10360 and ATTanz_1_CG10540 and ATTanz_1_CG11250 and ATTanz_1_CG11460 and ATTanz_1_1G15490 and ATTanz_1_1G42390 and ATTanz_1_1G59910 and ATTanz_1_1G70640 and ATTanz_1_2G14190 and ATTanz_1_2G29960 and ATTanz_1_3G30260 and ATTanz_1_3G46540 and ATTanz_1_4G14150 and AtCg00070 and AtCg00080 and AtCg00220 and AtCg00270 and AtCg00300 and AtCg00550 and AtCg00560 and AtCg00570 and AtCg00580 and AtCg00690 and AtCg00700 | -
photosystem II | 2 H2O, water [chloroplast] + 4 H+, proton [chloroplast] + 4 Photon [chloroplast] + 2 Plastoquinone-9 [chloroplast] + 0.00847227 prot_G00024 [chloroplast] + 0.00585607 prot_G00137 [chloroplast] + 0.00852701 prot_G00232 [chloroplast] + 0.0043989 prot_G00284 [chloroplast] + 0.00411388 prot_G00503 [chloroplast] + 0.00354605 prot_G00579 [chloroplast] + 0.0105973 prot_G00800 [chloroplast] + 0.00334461 prot_G00816 [chloroplast] + 0.00747528 prot_G01199 [chloroplast] + 0.0106965 prot_G01588 [chloroplast] + 0.0170967 prot_G01673 [chloroplast] + 0.0033811 prot_G01684 [chloroplast] + 0.014829 prot_G01779 [chloroplast] + 0.0144323 prot_P56761 [chloroplast] + 0.00342562 prot_P56779 [chloroplast] + 0.00150243 prot_P56781 [chloroplast] + 0.0025454 prot_P56782 [chloroplast] + 0.00239724 prot_P56790 [chloroplast] + 0.00163125 prot_P60129 [chloroplast] + 0.00139477 prot_P61839 [chloroplast] + 0.00161446 prot_P62095 [chloroplast] + 0.00152104 prot_P62100 [chloroplast] + 0.00138054 prot_P62109 [chloroplast] + 0.00172321 prot_P62113 [chloroplast] => O2, oxygen [chloroplast] + 4 H+, proton [thylakoidLumen] + 2 Plastoquinol-9 [chloroplast] | several | 1.10.3.9 | ATTanz_1_CG10360 and ATTanz_1_CG10430 and ATTanz_1_CG11250 and ATTanz_1_CG11570 and ATTanz_1_1G15490 and ATTanz_1_1G42390 and ATTanz_1_1G59910 and ATTanz_1_1G70640 and ATTanz_1_2G14190 and ATTanz_1_2G29960 and ATTanz_1_3G30260 and ATTanz_1_3G46540 and ATTanz_1_4G14150 and AtCg00070 and AtCg00080 and AtCg00220 and AtCg00270 and AtCg00300 and AtCg00550 and AtCg00560 and AtCg00570 and AtCg00580 and AtCg00690 and AtCg00700 | -
photosystem II | 2 H2O, water [chloroplast] + 4 H+, proton [chloroplast] + 4 Photon [chloroplast] + 2 Plastoquinone-9 [chloroplast] + 0.00847227 prot_G00024 [chloroplast] + 0.00585607 prot_G00137 [chloroplast] + 0.00852701 prot_G00232 [chloroplast] + 0.0043989 prot_G00284 [chloroplast] + 0.00411388 prot_G00503 [chloroplast] + 0.00354605 prot_G00579 [chloroplast] + 0.0105973 prot_G00800 [chloroplast] + 0.00334461 prot_G00816 [chloroplast] + 0.00747528 prot_G01199 [chloroplast] + 0.0118793 prot_G01589 [chloroplast] + 0.0033811 prot_G01684 [chloroplast] + 0.0266649 prot_G01696 [chloroplast] + 0.0170967 prot_G01717 [chloroplast] + 0.0144323 prot_P56761 [chloroplast] + 0.00342562 prot_P56779 [chloroplast] + 0.00150243 prot_P56781 [chloroplast] + 0.0025454 prot_P56782 [chloroplast] + 0.00239724 prot_P56790 [chloroplast] + 0.00163125 prot_P60129 [chloroplast] + 0.00139477 prot_P61839 [chloroplast] + 0.00161446 prot_P62095 [chloroplast] + 0.00152104 prot_P62100 [chloroplast] + 0.00138054 prot_P62109 [chloroplast] + 0.00172321 prot_P62113 [chloroplast] => O2, oxygen [chloroplast] + 4 H+, proton [thylakoidLumen] + 2 Plastoquinol-9 [chloroplast] | several | 1.10.3.9 | ATTanz_1_CG10300 and ATTanz_1_CG10590 and ATTanz_1_CG11150 and ATTanz_1_CG11570 and ATTanz_1_1G15490 and ATTanz_1_1G42390 and ATTanz_1_1G59910 and ATTanz_1_1G70640 and ATTanz_1_2G14190 and ATTanz_1_2G29960 and ATTanz_1_3G30260 and ATTanz_1_3G46540 and ATTanz_1_4G14150 and AtCg00070 and AtCg00080 and AtCg00220 and AtCg00270 and AtCg00300 and AtCg00550 and AtCg00560 and AtCg00570 and AtCg00580 and AtCg00690 and AtCg00700 | -
photosystem II | 2 H2O, water [chloroplast] + 4 H+, proton [chloroplast] + 4 Photon [chloroplast] + 2 Plastoquinone-9 [chloroplast] + 0.00847227 prot_G00024 [chloroplast] + 0.00585607 prot_G00137 [chloroplast] + 0.00852701 prot_G00232 [chloroplast] + 0.0043989 prot_G00284 [chloroplast] + 0.00411388 prot_G00503 [chloroplast] + 0.00354605 prot_G00579 [chloroplast] + 0.0105973 prot_G00800 [chloroplast] + 0.00334461 prot_G00816 [chloroplast] + 0.00747528 prot_G01199 [chloroplast] + 0.0118793 prot_G01589 [chloroplast] + 0.0266649 prot_G01619 [chloroplast] + 0.0170967 prot_G01731 [chloroplast] + 0.0033811 prot_G01765 [chloroplast] + 0.0144323 prot_P56761 [chloroplast] + 0.00342562 prot_P56779 [chloroplast] + 0.00150243 prot_P56781 [chloroplast] + 0.0025454 prot_P56782 [chloroplast] + 0.00239724 prot_P56790 [chloroplast] + 0.00163125 prot_P60129 [chloroplast] + 0.00139477 prot_P61839 [chloroplast] + 0.00161446 prot_P62095 [chloroplast] + 0.00152104 prot_P62100 [chloroplast] + 0.00138054 prot_P62109 [chloroplast] + 0.00172321 prot_P62113 [chloroplast] => O2, oxygen [chloroplast] + 4 H+, proton [thylakoidLumen] + 2 Plastoquinol-9 [chloroplast] | several | 1.10.3.9 | ATTanz_1_CG10300 and ATTanz_1_CG10500 and ATTanz_1_CG11360 and ATTanz_1_CG11450 and ATTanz_1_1G15490 and ATTanz_1_1G42390 and ATTanz_1_1G59910 and ATTanz_1_1G70640 and ATTanz_1_2G14190 and ATTanz_1_2G29960 and ATTanz_1_3G30260 and ATTanz_1_3G46540 and ATTanz_1_4G14150 and AtCg00070 and AtCg00080 and AtCg00220 and AtCg00270 and AtCg00300 and AtCg00550 and AtCg00560 and AtCg00570 and AtCg00580 and AtCg00690 and AtCg00700 | -
photosystem II | 2 H2O, water [chloroplast] + 4 H+, proton [chloroplast] + 4 Photon [chloroplast] + 2 Plastoquinone-9 [chloroplast] + 0.00847227 prot_G00024 [chloroplast] + 0.00585607 prot_G00137 [chloroplast] + 0.00852701 prot_G00232 [chloroplast] + 0.0043989 prot_G00284 [chloroplast] + 0.00411388 prot_G00503 [chloroplast] + 0.00354605 prot_G00579 [chloroplast] + 0.0105973 prot_G00800 [chloroplast] + 0.00334461 prot_G00816 [chloroplast] + 0.00747528 prot_G01199 [chloroplast] + 0.0118793 prot_G01589 [chloroplast] + 0.0266649 prot_G01619 [chloroplast] + 0.0033811 prot_G01722 [chloroplast] + 0.0167511 prot_G01767 [chloroplast] + 0.0144323 prot_P56761 [chloroplast] + 0.00342562 prot_P56779 [chloroplast] + 0.00150243 prot_P56781 [chloroplast] + 0.0025454 prot_P56782 [chloroplast] + 0.00239724 prot_P56790 [chloroplast] + 0.00163125 prot_P60129 [chloroplast] + 0.00139477 prot_P61839 [chloroplast] + 0.00161446 prot_P62095 [chloroplast] + 0.00152104 prot_P62100 [chloroplast] + 0.00138054 prot_P62109 [chloroplast] + 0.00172321 prot_P62113 [chloroplast] => O2, oxygen [chloroplast] + 4 H+, proton [thylakoidLumen] + 2 Plastoquinol-9 [chloroplast] | several | 1.10.3.9 | ATTanz_1_CG10300 and ATTanz_1_CG10500 and ATTanz_1_CG11350 and ATTanz_1_CG11460 and ATTanz_1_1G15490 and ATTanz_1_1G42390 and ATTanz_1_1G59910 and ATTanz_1_1G70640 and ATTanz_1_2G14190 and ATTanz_1_2G29960 and ATTanz_1_3G30260 and ATTanz_1_3G46540 and ATTanz_1_4G14150 and AtCg00070 and AtCg00080 and AtCg00220 and AtCg00270 and AtCg00300 and AtCg00550 and AtCg00560 and AtCg00570 and AtCg00580 and AtCg00690 and AtCg00700 | -
photosystem II | 2 H2O, water [chloroplast] + 4 H+, proton [chloroplast] + 4 Photon [chloroplast] + 2 Plastoquinone-9 [chloroplast] + 0.00847227 prot_G00024 [chloroplast] + 0.00585607 prot_G00137 [chloroplast] + 0.00852701 prot_G00232 [chloroplast] + 0.0043989 prot_G00284 [chloroplast] + 0.00411388 prot_G00503 [chloroplast] + 0.00354605 prot_G00579 [chloroplast] + 0.0105973 prot_G00800 [chloroplast] + 0.00334461 prot_G00816 [chloroplast] + 0.00747528 prot_G01199 [chloroplast] + 0.0266649 prot_G01619 [chloroplast] + 0.0033811 prot_G01684 [chloroplast] + 0.0118793 prot_G01706 [chloroplast] + 0.0167511 prot_G01767 [chloroplast] + 0.0144323 prot_P56761 [chloroplast] + 0.00342562 prot_P56779 [chloroplast] + 0.00150243 prot_P56781 [chloroplast] + 0.0025454 prot_P56782 [chloroplast] + 0.00239724 prot_P56790 [chloroplast] + 0.00163125 prot_P60129 [chloroplast] + 0.00139477 prot_P61839 [chloroplast] + 0.00161446 prot_P62095 [chloroplast] + 0.00152104 prot_P62100 [chloroplast] + 0.00138054 prot_P62109 [chloroplast] + 0.00172321 prot_P62113 [chloroplast] => O2, oxygen [chloroplast] + 4 H+, proton [thylakoidLumen] + 2 Plastoquinol-9 [chloroplast] | several | 1.10.3.9 | ATTanz_1_CG10190 and ATTanz_1_CG10500 and ATTanz_1_CG11350 and ATTanz_1_CG11570 and ATTanz_1_1G15490 and ATTanz_1_1G42390 and ATTanz_1_1G59910 and ATTanz_1_1G70640 and ATTanz_1_2G14190 and ATTanz_1_2G29960 and ATTanz_1_3G30260 and ATTanz_1_3G46540 and ATTanz_1_4G14150 and AtCg00070 and AtCg00080 and AtCg00220 and AtCg00270 and AtCg00300 and AtCg00550 and AtCg00560 and AtCg00570 and AtCg00580 and AtCg00690 and AtCg00700 | -
photosystem II | 2 H2O, water [chloroplast] + 4 H+, proton [chloroplast] + 4 Photon [chloroplast] + 2 Plastoquinone-9 [chloroplast] + 0.00847227 prot_G00024 [chloroplast] + 0.00585607 prot_G00137 [chloroplast] + 0.00852701 prot_G00232 [chloroplast] + 0.0043989 prot_G00284 [chloroplast] + 0.00411388 prot_G00503 [chloroplast] + 0.00354605 prot_G00579 [chloroplast] + 0.00334461 prot_G00816 [chloroplast] + 0.00721216 prot_G01079 [chloroplast] + 0.0106338 prot_G01365 [chloroplast] + 0.0118793 prot_G01589 [chloroplast] + 0.0266649 prot_G01619 [chloroplast] + 0.0170967 prot_G01731 [chloroplast] + 0.0033811 prot_G01740 [chloroplast] + 0.0144323 prot_P56761 [chloroplast] + 0.00342562 prot_P56779 [chloroplast] + 0.00150243 prot_P56781 [chloroplast] + 0.0025454 prot_P56782 [chloroplast] + 0.00239724 prot_P56790 [chloroplast] + 0.00163125 prot_P60129 [chloroplast] + 0.00139477 prot_P61839 [chloroplast] + 0.00161446 prot_P62095 [chloroplast] + 0.00152104 prot_P62100 [chloroplast] + 0.00138054 prot_P62109 [chloroplast] + 0.00172321 prot_P62113 [chloroplast] => O2, oxygen [chloroplast] + 4 H+, proton [thylakoidLumen] + 2 Plastoquinol-9 [chloroplast] | several | 1.10.3.9 | ATTanz_1_CG10300 and ATTanz_1_CG10500 and ATTanz_1_CG11160 and ATTanz_1_CG11450 and ATTanz_1_1G15490 and ATTanz_1_1G42390 and ATTanz_1_1G59910 and ATTanz_1_1G70640 and ATTanz_1_2G14190 and ATTanz_1_2G29960 and ATTanz_1_3G30260 and ATTanz_1_4G28350 and ATTanz_1_5G66040 and AtCg00070 and AtCg00080 and AtCg00220 and AtCg00270 and AtCg00300 and AtCg00550 and AtCg00560 and AtCg00570 and AtCg00580 and AtCg00690 and AtCg00700 | -
photosystem II | 2 H2O, water [chloroplast] + 4 H+, proton [chloroplast] + 4 Photon [chloroplast] + 2 Plastoquinone-9 [chloroplast] + 0.00847227 prot_G00024 [chloroplast] + 0.00585607 prot_G00137 [chloroplast] + 0.00852701 prot_G00232 [chloroplast] + 0.0043989 prot_G00284 [chloroplast] + 0.00411388 prot_G00503 [chloroplast] + 0.00354605 prot_G00579 [chloroplast] + 0.0105973 prot_G00800 [chloroplast] + 0.00334461 prot_G00816 [chloroplast] + 0.00747528 prot_G01199 [chloroplast] + 0.0118793 prot_G01575 [chloroplast] + 0.0266649 prot_G01696 [chloroplast] + 0.0033811 prot_G01722 [chloroplast] + 0.0170967 prot_G01731 [chloroplast] + 0.0144323 prot_P56761 [chloroplast] + 0.00342562 prot_P56779 [chloroplast] + 0.00150243 prot_P56781 [chloroplast] + 0.0025454 prot_P56782 [chloroplast] + 0.00239724 prot_P56790 [chloroplast] + 0.00163125 prot_P60129 [chloroplast] + 0.00139477 prot_P61839 [chloroplast] + 0.00161446 prot_P62095 [chloroplast] + 0.00152104 prot_P62100 [chloroplast] + 0.00138054 prot_P62109 [chloroplast] + 0.00172321 prot_P62113 [chloroplast] => O2, oxygen [chloroplast] + 4 H+, proton [thylakoidLumen] + 2 Plastoquinol-9 [chloroplast] | several | 1.10.3.9 | ATTanz_1_CG10110 and ATTanz_1_CG10590 and ATTanz_1_CG11450 and ATTanz_1_CG11460 and ATTanz_1_1G15490 and ATTanz_1_1G42390 and ATTanz_1_1G59910 and ATTanz_1_1G70640 and ATTanz_1_2G14190 and ATTanz_1_2G29960 and ATTanz_1_3G30260 and ATTanz_1_3G46540 and ATTanz_1_4G14150 and AtCg00070 and AtCg00080 and AtCg00220 and AtCg00270 and AtCg00300 and AtCg00550 and AtCg00560 and AtCg00570 and AtCg00580 and AtCg00690 and AtCg00700 | -
photosystem II | 2 H2O, water [chloroplast] + 4 H+, proton [chloroplast] + 4 Photon [chloroplast] + 2 Plastoquinone-9 [chloroplast] + 0.00847227 prot_G00024 [chloroplast] + 0.00585607 prot_G00137 [chloroplast] + 0.00852701 prot_G00232 [chloroplast] + 0.0043989 prot_G00284 [chloroplast] + 0.00411388 prot_G00503 [chloroplast] + 0.00354605 prot_G00579 [chloroplast] + 0.0105973 prot_G00800 [chloroplast] + 0.00334461 prot_G00816 [chloroplast] + 0.00747528 prot_G01199 [chloroplast] + 0.0106965 prot_G01588 [chloroplast] + 0.0170967 prot_G01731 [chloroplast] + 0.0033811 prot_G01765 [chloroplast] + 0.014829 prot_G01779 [chloroplast] + 0.0144323 prot_P56761 [chloroplast] + 0.00342562 prot_P56779 [chloroplast] + 0.00150243 prot_P56781 [chloroplast] + 0.0025454 prot_P56782 [chloroplast] + 0.00239724 prot_P56790 [chloroplast] + 0.00163125 prot_P60129 [chloroplast] + 0.00139477 prot_P61839 [chloroplast] + 0.00161446 prot_P62095 [chloroplast] + 0.00152104 prot_P62100 [chloroplast] + 0.00138054 prot_P62109 [chloroplast] + 0.00172321 prot_P62113 [chloroplast] => O2, oxygen [chloroplast] + 4 H+, proton [thylakoidLumen] + 2 Plastoquinol-9 [chloroplast] | several | 1.10.3.9 | ATTanz_1_CG10360 and ATTanz_1_CG10430 and ATTanz_1_CG11360 and ATTanz_1_CG11450 and ATTanz_1_1G15490 and ATTanz_1_1G42390 and ATTanz_1_1G59910 and ATTanz_1_1G70640 and ATTanz_1_2G14190 and ATTanz_1_2G29960 and ATTanz_1_3G30260 and ATTanz_1_3G46540 and ATTanz_1_4G14150 and AtCg00070 and AtCg00080 and AtCg00220 and AtCg00270 and AtCg00300 and AtCg00550 and AtCg00560 and AtCg00570 and AtCg00580 and AtCg00690 and AtCg00700 | -
photosystem II | 2 H2O, water [chloroplast] + 4 H+, proton [chloroplast] + 4 Photon [chloroplast] + 2 Plastoquinone-9 [chloroplast] + 0.00847227 prot_G00024 [chloroplast] + 0.00585607 prot_G00137 [chloroplast] + 0.00852701 prot_G00232 [chloroplast] + 0.0043989 prot_G00284 [chloroplast] + 0.00411388 prot_G00503 [chloroplast] + 0.00354605 prot_G00579 [chloroplast] + 0.0105973 prot_G00800 [chloroplast] + 0.00334461 prot_G00816 [chloroplast] + 0.00747528 prot_G01199 [chloroplast] + 0.0106965 prot_G01588 [chloroplast] + 0.0033811 prot_G01722 [chloroplast] + 0.0167511 prot_G01767 [chloroplast] + 0.014829 prot_G01779 [chloroplast] + 0.0144323 prot_P56761 [chloroplast] + 0.00342562 prot_P56779 [chloroplast] + 0.00150243 prot_P56781 [chloroplast] + 0.0025454 prot_P56782 [chloroplast] + 0.00239724 prot_P56790 [chloroplast] + 0.00163125 prot_P60129 [chloroplast] + 0.00139477 prot_P61839 [chloroplast] + 0.00161446 prot_P62095 [chloroplast] + 0.00152104 prot_P62100 [chloroplast] + 0.00138054 prot_P62109 [chloroplast] + 0.00172321 prot_P62113 [chloroplast] => O2, oxygen [chloroplast] + 4 H+, proton [thylakoidLumen] + 2 Plastoquinol-9 [chloroplast] | several | 1.10.3.9 | ATTanz_1_CG10360 and ATTanz_1_CG10430 and ATTanz_1_CG11350 and ATTanz_1_CG11460 and ATTanz_1_1G15490 and ATTanz_1_1G42390 and ATTanz_1_1G59910 and ATTanz_1_1G70640 and ATTanz_1_2G14190 and ATTanz_1_2G29960 and ATTanz_1_3G30260 and ATTanz_1_3G46540 and ATTanz_1_4G14150 and AtCg00070 and AtCg00080 and AtCg00220 and AtCg00270 and AtCg00300 and AtCg00550 and AtCg00560 and AtCg00570 and AtCg00580 and AtCg00690 and AtCg00700 | -
photosystem II | 2 H2O, water [chloroplast] + 4 H+, proton [chloroplast] + 4 Photon [chloroplast] + 2 Plastoquinone-9 [chloroplast] + 0.00847227 prot_G00024 [chloroplast] + 0.00585607 prot_G00137 [chloroplast] + 0.00852701 prot_G00232 [chloroplast] + 0.0043989 prot_G00284 [chloroplast] + 0.00411388 prot_G00503 [chloroplast] + 0.00354605 prot_G00579 [chloroplast] + 0.0105973 prot_G00800 [chloroplast] + 0.00334461 prot_G00816 [chloroplast] + 0.00747528 prot_G01199 [chloroplast] + 0.0118793 prot_G01589 [chloroplast] + 0.0266649 prot_G01696 [chloroplast] + 0.0033811 prot_G01765 [chloroplast] + 0.0167511 prot_G01767 [chloroplast] + 0.0144323 prot_P56761 [chloroplast] + 0.00342562 prot_P56779 [chloroplast] + 0.00150243 prot_P56781 [chloroplast] + 0.0025454 prot_P56782 [chloroplast] + 0.00239724 prot_P56790 [chloroplast] + 0.00163125 prot_P60129 [chloroplast] + 0.00139477 prot_P61839 [chloroplast] + 0.00161446 prot_P62095 [chloroplast] + 0.00152104 prot_P62100 [chloroplast] + 0.00138054 prot_P62109 [chloroplast] + 0.00172321 prot_P62113 [chloroplast] => O2, oxygen [chloroplast] + 4 H+, proton [thylakoidLumen] + 2 Plastoquinol-9 [chloroplast] | several | 1.10.3.9 | ATTanz_1_CG10300 and ATTanz_1_CG10590 and ATTanz_1_CG11350 and ATTanz_1_CG11360 and ATTanz_1_1G15490 and ATTanz_1_1G42390 and ATTanz_1_1G59910 and ATTanz_1_1G70640 and ATTanz_1_2G14190 and ATTanz_1_2G29960 and ATTanz_1_3G30260 and ATTanz_1_3G46540 and ATTanz_1_4G14150 and AtCg00070 and AtCg00080 and AtCg00220 and AtCg00270 and AtCg00300 and AtCg00550 and AtCg00560 and AtCg00570 and AtCg00580 and AtCg00690 and AtCg00700 | -
photosystem II | 2 H2O, water [chloroplast] + 4 H+, proton [chloroplast] + 4 Photon [chloroplast] + 2 Plastoquinone-9 [chloroplast] + 0.00847227 prot_G00024 [chloroplast] + 0.00585607 prot_G00137 [chloroplast] + 0.00852701 prot_G00232 [chloroplast] + 0.0043989 prot_G00284 [chloroplast] + 0.00411388 prot_G00503 [chloroplast] + 0.00354605 prot_G00579 [chloroplast] + 0.0105973 prot_G00800 [chloroplast] + 0.00334461 prot_G00816 [chloroplast] + 0.00747528 prot_G01199 [chloroplast] + 0.0118793 prot_G01589 [chloroplast] + 0.0033811 prot_G01664 [chloroplast] + 0.0266649 prot_G01696 [chloroplast] + 0.0170967 prot_G01731 [chloroplast] + 0.0144323 prot_P56761 [chloroplast] + 0.00342562 prot_P56779 [chloroplast] + 0.00150243 prot_P56781 [chloroplast] + 0.0025454 prot_P56782 [chloroplast] + 0.00239724 prot_P56790 [chloroplast] + 0.00163125 prot_P60129 [chloroplast] + 0.00139477 prot_P61839 [chloroplast] + 0.00161446 prot_P62095 [chloroplast] + 0.00152104 prot_P62100 [chloroplast] + 0.00138054 prot_P62109 [chloroplast] + 0.00172321 prot_P62113 [chloroplast] => O2, oxygen [chloroplast] + 4 H+, proton [thylakoidLumen] + 2 Plastoquinol-9 [chloroplast] | several | 1.10.3.9 | ATTanz_1_CG10300 and ATTanz_1_CG10590 and ATTanz_1_CG11260 and ATTanz_1_CG11450 and ATTanz_1_1G15490 and ATTanz_1_1G42390 and ATTanz_1_1G59910 and ATTanz_1_1G70640 and ATTanz_1_2G14190 and ATTanz_1_2G29960 and ATTanz_1_3G30260 and ATTanz_1_3G46540 and ATTanz_1_4G14150 and AtCg00070 and AtCg00080 and AtCg00220 and AtCg00270 and AtCg00300 and AtCg00550 and AtCg00560 and AtCg00570 and AtCg00580 and AtCg00690 and AtCg00700 | -
photosystem II | 2 H2O, water [chloroplast] + 4 H+, proton [chloroplast] + 4 Photon [chloroplast] + 2 Plastoquinone-9 [chloroplast] + 0.00847227 prot_G00024 [chloroplast] + 0.00585607 prot_G00137 [chloroplast] + 0.00852701 prot_G00232 [chloroplast] + 0.0043989 prot_G00284 [chloroplast] + 0.00411388 prot_G00503 [chloroplast] + 0.00354605 prot_G00579 [chloroplast] + 0.0105973 prot_G00800 [chloroplast] + 0.00334461 prot_G00816 [chloroplast] + 0.00747528 prot_G01199 [chloroplast] + 0.0118793 prot_G01589 [chloroplast] + 0.0170967 prot_G01673 [chloroplast] + 0.0266649 prot_G01696 [chloroplast] + 0.0033811 prot_G01722 [chloroplast] + 0.0144323 prot_P56761 [chloroplast] + 0.00342562 prot_P56779 [chloroplast] + 0.00150243 prot_P56781 [chloroplast] + 0.0025454 prot_P56782 [chloroplast] + 0.00239724 prot_P56790 [chloroplast] + 0.00163125 prot_P60129 [chloroplast] + 0.00139477 prot_P61839 [chloroplast] + 0.00161446 prot_P62095 [chloroplast] + 0.00152104 prot_P62100 [chloroplast] + 0.00138054 prot_P62109 [chloroplast] + 0.00172321 prot_P62113 [chloroplast] => O2, oxygen [chloroplast] + 4 H+, proton [thylakoidLumen] + 2 Plastoquinol-9 [chloroplast] | several | 1.10.3.9 | ATTanz_1_CG10300 and ATTanz_1_CG10590 and ATTanz_1_CG11250 and ATTanz_1_CG11460 and ATTanz_1_1G15490 and ATTanz_1_1G42390 and ATTanz_1_1G59910 and ATTanz_1_1G70640 and ATTanz_1_2G14190 and ATTanz_1_2G29960 and ATTanz_1_3G30260 and ATTanz_1_3G46540 and ATTanz_1_4G14150 and AtCg00070 and AtCg00080 and AtCg00220 and AtCg00270 and AtCg00300 and AtCg00550 and AtCg00560 and AtCg00570 and AtCg00580 and AtCg00690 and AtCg00700 | -
photosystem II | 2 H2O, water [chloroplast] + 4 H+, proton [chloroplast] + 4 Photon [chloroplast] + 2 Plastoquinone-9 [chloroplast] + 0.00847227 prot_G00024 [chloroplast] + 0.00585607 prot_G00137 [chloroplast] + 0.00852701 prot_G00232 [chloroplast] + 0.0043989 prot_G00284 [chloroplast] + 0.00411388 prot_G00503 [chloroplast] + 0.00354605 prot_G00579 [chloroplast] + 0.0105973 prot_G00800 [chloroplast] + 0.00334461 prot_G00816 [chloroplast] + 0.00747528 prot_G01199 [chloroplast] + 0.0170967 prot_G01673 [chloroplast] + 0.0033811 prot_G01684 [chloroplast] + 0.0266649 prot_G01696 [chloroplast] + 0.0118793 prot_G01706 [chloroplast] + 0.0144323 prot_P56761 [chloroplast] + 0.00342562 prot_P56779 [chloroplast] + 0.00150243 prot_P56781 [chloroplast] + 0.0025454 prot_P56782 [chloroplast] + 0.00239724 prot_P56790 [chloroplast] + 0.00163125 prot_P60129 [chloroplast] + 0.00139477 prot_P61839 [chloroplast] + 0.00161446 prot_P62095 [chloroplast] + 0.00152104 prot_P62100 [chloroplast] + 0.00138054 prot_P62109 [chloroplast] + 0.00172321 prot_P62113 [chloroplast] => O2, oxygen [chloroplast] + 4 H+, proton [thylakoidLumen] + 2 Plastoquinol-9 [chloroplast] | several | 1.10.3.9 | ATTanz_1_CG10190 and ATTanz_1_CG10590 and ATTanz_1_CG11250 and ATTanz_1_CG11570 and ATTanz_1_1G15490 and ATTanz_1_1G42390 and ATTanz_1_1G59910 and ATTanz_1_1G70640 and ATTanz_1_2G14190 and ATTanz_1_2G29960 and ATTanz_1_3G30260 and ATTanz_1_3G46540 and ATTanz_1_4G14150 and AtCg00070 and AtCg00080 and AtCg00220 and AtCg00270 and AtCg00300 and AtCg00550 and AtCg00560 and AtCg00570 and AtCg00580 and AtCg00690 and AtCg00700 | -
photosystem II | 2 H2O, water [chloroplast] + 4 H+, proton [chloroplast] + 4 Photon [chloroplast] + 2 Plastoquinone-9 [chloroplast] + 0.00847227 prot_G00024 [chloroplast] + 0.00585607 prot_G00137 [chloroplast] + 0.00852701 prot_G00232 [chloroplast] + 0.0043989 prot_G00284 [chloroplast] + 0.00411388 prot_G00503 [chloroplast] + 0.00354605 prot_G00579 [chloroplast] + 0.0105973 prot_G00800 [chloroplast] + 0.00334461 prot_G00816 [chloroplast] + 0.00747528 prot_G01199 [chloroplast] + 0.0266649 prot_G01619 [chloroplast] + 0.0118793 prot_G01706 [chloroplast] + 0.0033811 prot_G01722 [chloroplast] + 0.0170967 prot_G01731 [chloroplast] + 0.0144323 prot_P56761 [chloroplast] + 0.00342562 prot_P56779 [chloroplast] + 0.00150243 prot_P56781 [chloroplast] + 0.0025454 prot_P56782 [chloroplast] + 0.00239724 prot_P56790 [chloroplast] + 0.00163125 prot_P60129 [chloroplast] + 0.00139477 prot_P61839 [chloroplast] + 0.00161446 prot_P62095 [chloroplast] + 0.00152104 prot_P62100 [chloroplast] + 0.00138054 prot_P62109 [chloroplast] + 0.00172321 prot_P62113 [chloroplast] => O2, oxygen [chloroplast] + 4 H+, proton [thylakoidLumen] + 2 Plastoquinol-9 [chloroplast] | several | 1.10.3.9 | ATTanz_1_CG10190 and ATTanz_1_CG10500 and ATTanz_1_CG11450 and ATTanz_1_CG11460 and ATTanz_1_1G15490 and ATTanz_1_1G42390 and ATTanz_1_1G59910 and ATTanz_1_1G70640 and ATTanz_1_2G14190 and ATTanz_1_2G29960 and ATTanz_1_3G30260 and ATTanz_1_3G46540 and ATTanz_1_4G14150 and AtCg00070 and AtCg00080 and AtCg00220 and AtCg00270 and AtCg00300 and AtCg00550 and AtCg00560 and AtCg00570 and AtCg00580 and AtCg00690 and AtCg00700 | -
photosystem II | 2 H2O, water [chloroplast] + 4 H+, proton [chloroplast] + 4 Photon [chloroplast] + 2 Plastoquinone-9 [chloroplast] + 0.00847227 prot_G00024 [chloroplast] + 0.00585607 prot_G00137 [chloroplast] + 0.00852701 prot_G00232 [chloroplast] + 0.0043989 prot_G00284 [chloroplast] + 0.00411388 prot_G00503 [chloroplast] + 0.00354605 prot_G00579 [chloroplast] + 0.0105973 prot_G00800 [chloroplast] + 0.00334461 prot_G00816 [chloroplast] + 0.00747528 prot_G01199 [chloroplast] + 0.0033811 prot_G01684 [chloroplast] + 0.0266649 prot_G01698 [chloroplast] + 0.0118793 prot_G01726 [chloroplast] + 0.0170967 prot_G01731 [chloroplast] + 0.0144323 prot_P56761 [chloroplast] + 0.00342562 prot_P56779 [chloroplast] + 0.00150243 prot_P56781 [chloroplast] + 0.0025454 prot_P56782 [chloroplast] + 0.00239724 prot_P56790 [chloroplast] + 0.00163125 prot_P60129 [chloroplast] + 0.00139477 prot_P61839 [chloroplast] + 0.00161446 prot_P62095 [chloroplast] + 0.00152104 prot_P62100 [chloroplast] + 0.00138054 prot_P62109 [chloroplast] + 0.00172321 prot_P62113 [chloroplast] => O2, oxygen [chloroplast] + 4 H+, proton [thylakoidLumen] + 2 Plastoquinol-9 [chloroplast] | several | 1.10.3.9 | ATTanz_1_CG10040 and ATTanz_1_CG10540 and ATTanz_1_CG11450 and ATTanz_1_CG11570 and ATTanz_1_1G15490 and ATTanz_1_1G42390 and ATTanz_1_1G59910 and ATTanz_1_1G70640 and ATTanz_1_2G14190 and ATTanz_1_2G29960 and ATTanz_1_3G30260 and ATTanz_1_3G46540 and ATTanz_1_4G14150 and AtCg00070 and AtCg00080 and AtCg00220 and AtCg00270 and AtCg00300 and AtCg00550 and AtCg00560 and AtCg00570 and AtCg00580 and AtCg00690 and AtCg00700 | -
photosystem II | 2 H2O, water [chloroplast] + 4 H+, proton [chloroplast] + 4 Photon [chloroplast] + 2 Plastoquinone-9 [chloroplast] + 0.00847227 prot_G00024 [chloroplast] + 0.00585607 prot_G00137 [chloroplast] + 0.00852701 prot_G00232 [chloroplast] + 0.0043989 prot_G00284 [chloroplast] + 0.00411388 prot_G00503 [chloroplast] + 0.00354605 prot_G00579 [chloroplast] + 0.0105973 prot_G00800 [chloroplast] + 0.00334461 prot_G00816 [chloroplast] + 0.00747528 prot_G01199 [chloroplast] + 0.0266649 prot_G01696 [chloroplast] + 0.0118793 prot_G01706 [chloroplast] + 0.0170967 prot_G01731 [chloroplast] + 0.0033811 prot_G01765 [chloroplast] + 0.0144323 prot_P56761 [chloroplast] + 0.00342562 prot_P56779 [chloroplast] + 0.00150243 prot_P56781 [chloroplast] + 0.0025454 prot_P56782 [chloroplast] + 0.00239724 prot_P56790 [chloroplast] + 0.00163125 prot_P60129 [chloroplast] + 0.00139477 prot_P61839 [chloroplast] + 0.00161446 prot_P62095 [chloroplast] + 0.00152104 prot_P62100 [chloroplast] + 0.00138054 prot_P62109 [chloroplast] + 0.00172321 prot_P62113 [chloroplast] => O2, oxygen [chloroplast] + 4 H+, proton [thylakoidLumen] + 2 Plastoquinol-9 [chloroplast] | several | 1.10.3.9 | ATTanz_1_CG10190 and ATTanz_1_CG10590 and ATTanz_1_CG11360 and ATTanz_1_CG11450 and ATTanz_1_1G15490 and ATTanz_1_1G42390 and ATTanz_1_1G59910 and ATTanz_1_1G70640 and ATTanz_1_2G14190 and ATTanz_1_2G29960 and ATTanz_1_3G30260 and ATTanz_1_3G46540 and ATTanz_1_4G14150 and AtCg00070 and AtCg00080 and AtCg00220 and AtCg00270 and AtCg00300 and AtCg00550 and AtCg00560 and AtCg00570 and AtCg00580 and AtCg00690 and AtCg00700 | -
photosystem II | 2 H2O, water [chloroplast] + 4 H+, proton [chloroplast] + 4 Photon [chloroplast] + 2 Plastoquinone-9 [chloroplast] + 0.00847227 prot_G00024 [chloroplast] + 0.00585607 prot_G00137 [chloroplast] + 0.00852701 prot_G00232 [chloroplast] + 0.0043989 prot_G00284 [chloroplast] + 0.00411388 prot_G00503 [chloroplast] + 0.00354605 prot_G00579 [chloroplast] + 0.00334461 prot_G00816 [chloroplast] + 0.00721216 prot_G01079 [chloroplast] + 0.0106338 prot_G01365 [chloroplast] + 0.0266649 prot_G01696 [chloroplast] + 0.0170967 prot_G01731 [chloroplast] + 0.0033811 prot_G01740 [chloroplast] + 0.0118793 prot_G01761 [chloroplast] + 0.0144323 prot_P56761 [chloroplast] + 0.00342562 prot_P56779 [chloroplast] + 0.00150243 prot_P56781 [chloroplast] + 0.0025454 prot_P56782 [chloroplast] + 0.00239724 prot_P56790 [chloroplast] + 0.00163125 prot_P60129 [chloroplast] + 0.00139477 prot_P61839 [chloroplast] + 0.00161446 prot_P62095 [chloroplast] + 0.00152104 prot_P62100 [chloroplast] + 0.00138054 prot_P62109 [chloroplast] + 0.00172321 prot_P62113 [chloroplast] => O2, oxygen [chloroplast] + 4 H+, proton [thylakoidLumen] + 2 Plastoquinol-9 [chloroplast] | several | 1.10.3.9 | ATTanz_1_CG10590 and ATTanz_1_CG11160 and ATTanz_1_CG11450 and ATTanz_1_CG12230 and ATTanz_1_1G15490 and ATTanz_1_1G42390 and ATTanz_1_1G59910 and ATTanz_1_1G70640 and ATTanz_1_2G14190 and ATTanz_1_2G29960 and ATTanz_1_3G30260 and ATTanz_1_4G28350 and ATTanz_1_5G66040 and AtCg00070 and AtCg00080 and AtCg00220 and AtCg00270 and AtCg00300 and AtCg00550 and AtCg00560 and AtCg00570 and AtCg00580 and AtCg00690 and AtCg00700 | -
photosystem II | 2 H2O, water [chloroplast] + 4 H+, proton [chloroplast] + 4 Photon [chloroplast] + 2 Plastoquinone-9 [chloroplast] + 0.00847227 prot_G00024 [chloroplast] + 0.00585607 prot_G00137 [chloroplast] + 0.00852701 prot_G00232 [chloroplast] + 0.0043989 prot_G00284 [chloroplast] + 0.00411388 prot_G00503 [chloroplast] + 0.00354605 prot_G00579 [chloroplast] + 0.00334461 prot_G00816 [chloroplast] + 0.00721216 prot_G01079 [chloroplast] + 0.0106338 prot_G01365 [chloroplast] + 0.0118793 prot_G01589 [chloroplast] + 0.0266649 prot_G01619 [chloroplast] + 0.0170967 prot_G01717 [chloroplast] + 0.0033811 prot_G01722 [chloroplast] + 0.0144323 prot_P56761 [chloroplast] + 0.00342562 prot_P56779 [chloroplast] + 0.00150243 prot_P56781 [chloroplast] + 0.0025454 prot_P56782 [chloroplast] + 0.00239724 prot_P56790 [chloroplast] + 0.00163125 prot_P60129 [chloroplast] + 0.00139477 prot_P61839 [chloroplast] + 0.00161446 prot_P62095 [chloroplast] + 0.00152104 prot_P62100 [chloroplast] + 0.00138054 prot_P62109 [chloroplast] + 0.00172321 prot_P62113 [chloroplast] => O2, oxygen [chloroplast] + 4 H+, proton [thylakoidLumen] + 2 Plastoquinol-9 [chloroplast] | several | 1.10.3.9 | ATTanz_1_CG10300 and ATTanz_1_CG10500 and ATTanz_1_CG11150 and ATTanz_1_CG11460 and ATTanz_1_1G15490 and ATTanz_1_1G42390 and ATTanz_1_1G59910 and ATTanz_1_1G70640 and ATTanz_1_2G14190 and ATTanz_1_2G29960 and ATTanz_1_3G30260 and ATTanz_1_4G28350 and ATTanz_1_5G66040 and AtCg00070 and AtCg00080 and AtCg00220 and AtCg00270 and AtCg00300 and AtCg00550 and AtCg00560 and AtCg00570 and AtCg00580 and AtCg00690 and AtCg00700 | -
photosystem II | 2 H2O, water [chloroplast] + 4 H+, proton [chloroplast] + 4 Photon [chloroplast] + 2 Plastoquinone-9 [chloroplast] + 0.00847227 prot_G00024 [chloroplast] + 0.00585607 prot_G00137 [chloroplast] + 0.00852701 prot_G00232 [chloroplast] + 0.0043989 prot_G00284 [chloroplast] + 0.00411388 prot_G00503 [chloroplast] + 0.00354605 prot_G00579 [chloroplast] + 0.0105973 prot_G00800 [chloroplast] + 0.00334461 prot_G00816 [chloroplast] + 0.00747528 prot_G01199 [chloroplast] + 0.0266649 prot_G01696 [chloroplast] + 0.0118793 prot_G01706 [chloroplast] + 0.0033811 prot_G01722 [chloroplast] + 0.0167511 prot_G01767 [chloroplast] + 0.0144323 prot_P56761 [chloroplast] + 0.00342562 prot_P56779 [chloroplast] + 0.00150243 prot_P56781 [chloroplast] + 0.0025454 prot_P56782 [chloroplast] + 0.00239724 prot_P56790 [chloroplast] + 0.00163125 prot_P60129 [chloroplast] + 0.00139477 prot_P61839 [chloroplast] + 0.00161446 prot_P62095 [chloroplast] + 0.00152104 prot_P62100 [chloroplast] + 0.00138054 prot_P62109 [chloroplast] + 0.00172321 prot_P62113 [chloroplast] => O2, oxygen [chloroplast] + 4 H+, proton [thylakoidLumen] + 2 Plastoquinol-9 [chloroplast] | several | 1.10.3.9 | ATTanz_1_CG10190 and ATTanz_1_CG10590 and ATTanz_1_CG11350 and ATTanz_1_CG11460 and ATTanz_1_1G15490 and ATTanz_1_1G42390 and ATTanz_1_1G59910 and ATTanz_1_1G70640 and ATTanz_1_2G14190 and ATTanz_1_2G29960 and ATTanz_1_3G30260 and ATTanz_1_3G46540 and ATTanz_1_4G14150 and AtCg00070 and AtCg00080 and AtCg00220 and AtCg00270 and AtCg00300 and AtCg00550 and AtCg00560 and AtCg00570 and AtCg00580 and AtCg00690 and AtCg00700 | -
photosystem II | 2 H2O, water [chloroplast] + 4 H+, proton [chloroplast] + 4 Photon [chloroplast] + 2 Plastoquinone-9 [chloroplast] + 0.00847227 prot_G00024 [chloroplast] + 0.00585607 prot_G00137 [chloroplast] + 0.00852701 prot_G00232 [chloroplast] + 0.0043989 prot_G00284 [chloroplast] + 0.00411388 prot_G00503 [chloroplast] + 0.00354605 prot_G00579 [chloroplast] + 0.0105973 prot_G00800 [chloroplast] + 0.00334461 prot_G00816 [chloroplast] + 0.00747528 prot_G01199 [chloroplast] + 0.0106965 prot_G01588 [chloroplast] + 0.0266649 prot_G01619 [chloroplast] + 0.0033811 prot_G01684 [chloroplast] + 0.0170967 prot_G01717 [chloroplast] + 0.0144323 prot_P56761 [chloroplast] + 0.00342562 prot_P56779 [chloroplast] + 0.00150243 prot_P56781 [chloroplast] + 0.0025454 prot_P56782 [chloroplast] + 0.00239724 prot_P56790 [chloroplast] + 0.00163125 prot_P60129 [chloroplast] + 0.00139477 prot_P61839 [chloroplast] + 0.00161446 prot_P62095 [chloroplast] + 0.00152104 prot_P62100 [chloroplast] + 0.00138054 prot_P62109 [chloroplast] + 0.00172321 prot_P62113 [chloroplast] => O2, oxygen [chloroplast] + 4 H+, proton [thylakoidLumen] + 2 Plastoquinol-9 [chloroplast] | several | 1.10.3.9 | ATTanz_1_CG10360 and ATTanz_1_CG10500 and ATTanz_1_CG11150 and ATTanz_1_CG11570 and ATTanz_1_1G15490 and ATTanz_1_1G42390 and ATTanz_1_1G59910 and ATTanz_1_1G70640 and ATTanz_1_2G14190 and ATTanz_1_2G29960 and ATTanz_1_3G30260 and ATTanz_1_3G46540 and ATTanz_1_4G14150 and AtCg00070 and AtCg00080 and AtCg00220 and AtCg00270 and AtCg00300 and AtCg00550 and AtCg00560 and AtCg00570 and AtCg00580 and AtCg00690 and AtCg00700 | -
photosystem II | 2 H2O, water [chloroplast] + 4 H+, proton [chloroplast] + 4 Photon [chloroplast] + 2 Plastoquinone-9 [chloroplast] + 0.00847227 prot_G00024 [chloroplast] + 0.00585607 prot_G00137 [chloroplast] + 0.00852701 prot_G00232 [chloroplast] + 0.0043989 prot_G00284 [chloroplast] + 0.00411388 prot_G00503 [chloroplast] + 0.00354605 prot_G00579 [chloroplast] + 0.0105973 prot_G00800 [chloroplast] + 0.00334461 prot_G00816 [chloroplast] + 0.00747528 prot_G01199 [chloroplast] + 0.0106965 prot_G01588 [chloroplast] + 0.0266649 prot_G01619 [chloroplast] + 0.0033811 prot_G01765 [chloroplast] + 0.0167511 prot_G01767 [chloroplast] + 0.0144323 prot_P56761 [chloroplast] + 0.00342562 prot_P56779 [chloroplast] + 0.00150243 prot_P56781 [chloroplast] + 0.0025454 prot_P56782 [chloroplast] + 0.00239724 prot_P56790 [chloroplast] + 0.00163125 prot_P60129 [chloroplast] + 0.00139477 prot_P61839 [chloroplast] + 0.00161446 prot_P62095 [chloroplast] + 0.00152104 prot_P62100 [chloroplast] + 0.00138054 prot_P62109 [chloroplast] + 0.00172321 prot_P62113 [chloroplast] => O2, oxygen [chloroplast] + 4 H+, proton [thylakoidLumen] + 2 Plastoquinol-9 [chloroplast] | several | 1.10.3.9 | ATTanz_1_CG10360 and ATTanz_1_CG10500 and ATTanz_1_CG11350 and ATTanz_1_CG11360 and ATTanz_1_1G15490 and ATTanz_1_1G42390 and ATTanz_1_1G59910 and ATTanz_1_1G70640 and ATTanz_1_2G14190 and ATTanz_1_2G29960 and ATTanz_1_3G30260 and ATTanz_1_3G46540 and ATTanz_1_4G14150 and AtCg00070 and AtCg00080 and AtCg00220 and AtCg00270 and AtCg00300 and AtCg00550 and AtCg00560 and AtCg00570 and AtCg00580 and AtCg00690 and AtCg00700 | -
photosystem II | 2 H2O, water [chloroplast] + 4 H+, proton [chloroplast] + 4 Photon [chloroplast] + 2 Plastoquinone-9 [chloroplast] + 0.00847227 prot_G00024 [chloroplast] + 0.00585607 prot_G00137 [chloroplast] + 0.00852701 prot_G00232 [chloroplast] + 0.0043989 prot_G00284 [chloroplast] + 0.00411388 prot_G00503 [chloroplast] + 0.00354605 prot_G00579 [chloroplast] + 0.0105973 prot_G00800 [chloroplast] + 0.00334461 prot_G00816 [chloroplast] + 0.00747528 prot_G01199 [chloroplast] + 0.0106965 prot_G01588 [chloroplast] + 0.0266649 prot_G01619 [chloroplast] + 0.0033811 prot_G01664 [chloroplast] + 0.0170967 prot_G01731 [chloroplast] + 0.0144323 prot_P56761 [chloroplast] + 0.00342562 prot_P56779 [chloroplast] + 0.00150243 prot_P56781 [chloroplast] + 0.0025454 prot_P56782 [chloroplast] + 0.00239724 prot_P56790 [chloroplast] + 0.00163125 prot_P60129 [chloroplast] + 0.00139477 prot_P61839 [chloroplast] + 0.00161446 prot_P62095 [chloroplast] + 0.00152104 prot_P62100 [chloroplast] + 0.00138054 prot_P62109 [chloroplast] + 0.00172321 prot_P62113 [chloroplast] => O2, oxygen [chloroplast] + 4 H+, proton [thylakoidLumen] + 2 Plastoquinol-9 [chloroplast] | several | 1.10.3.9 | ATTanz_1_CG10360 and ATTanz_1_CG10500 and ATTanz_1_CG11260 and ATTanz_1_CG11450 and ATTanz_1_1G15490 and ATTanz_1_1G42390 and ATTanz_1_1G59910 and ATTanz_1_1G70640 and ATTanz_1_2G14190 and ATTanz_1_2G29960 and ATTanz_1_3G30260 and ATTanz_1_3G46540 and ATTanz_1_4G14150 and AtCg00070 and AtCg00080 and AtCg00220 and AtCg00270 and AtCg00300 and AtCg00550 and AtCg00560 and AtCg00570 and AtCg00580 and AtCg00690 and AtCg00700 | -

Subsystem: Lightreactions